Model Exported from COBRA Toolbox (emilpaulitz/PCM): MetaCyc:pyrimidine deoxyribonucleotides de novo biosynthesis I
Organism: an organism or community that the file does not name
20 reactions and 3 genes.

reaction | equation | compartment | EC | gene rule | PMID
R02093_EXP_1: ATP:dTDP phosphotransferase | Adenosine 5-triphosphate + H+, proton + dTDP + 0.0486281 prot_O49203 => Adenosine 5-diphosphate + dTTP | chloroplast | 2.7.4.6 | At4g11010 | -
R02093_REV_EXP_1: ATP:dTDP phosphotransferase (reversible) | Adenosine 5-diphosphate + dTTP + 0.00342846 prot_O49203 => Adenosine 5-triphosphate + H+, proton + dTDP | chloroplast | 2.7.4.6 | At4g11010 | -
R02093_EXP_2: ATP:dTDP phosphotransferase | Adenosine 5-triphosphate + H+, proton + dTDP + 0.0487018 prot_Q8LAH8 => Adenosine 5-diphosphate + dTTP | chloroplast | 2.7.4.6 | At4g23900 | -
R02093_REV_EXP_2: ATP:dTDP phosphotransferase (reversible) | Adenosine 5-diphosphate + dTTP + 0.00343365 prot_Q8LAH8 => Adenosine 5-triphosphate + H+, proton + dTDP | chloroplast | 2.7.4.6 | At4g23900 | -
R02093_EXP_3: ATP:dTDP phosphotransferase | Adenosine 5-triphosphate + H+, proton + dTDP + 0.0482804 prot_O64903 => Adenosine 5-diphosphate + dTTP | chloroplast | 2.7.4.6 | At5g63310 | -
R02093_REV_EXP_3: ATP:dTDP phosphotransferase (reversible) | Adenosine 5-diphosphate + dTTP + 0.00340394 prot_O64903 => Adenosine 5-triphosphate + H+, proton + dTDP | chloroplast | 2.7.4.6 | At5g63310 | -
R02094: ATP:dTMP phosphotransferase | Adenosine 5-triphosphate + H+, proton + dTMP + 0.447474 prot_standard => Adenosine 5-diphosphate + dTDP | chloroplast | 2.7.4.12, 2.7.4.9 | - | -
R02326_REV_EXP_1: ATP:dCDP phosphotransferase (reversible) | Adenosine 5-diphosphate + dCTP + 0.00342846 prot_O49203 => Adenosine 5-triphosphate + H+, proton + dCDP | chloroplast | 2.7.4.6 | At4g11010 | -
R02326_EXP_1: ATP:dCDP phosphotransferase | Adenosine 5-triphosphate + H+, proton + dCDP + 0.0674371 prot_O49203 => Adenosine 5-diphosphate + dCTP | chloroplast | 2.7.4.6 | At4g11010 | -
R02326_REV_EXP_2: ATP:dCDP phosphotransferase (reversible) | Adenosine 5-diphosphate + dCTP + 0.00343365 prot_Q8LAH8 => Adenosine 5-triphosphate + H+, proton + dCDP | chloroplast | 2.7.4.6 | At4g23900 | -
R02326_EXP_2: ATP:dCDP phosphotransferase | Adenosine 5-triphosphate + H+, proton + dCDP + 0.0675393 prot_Q8LAH8 => Adenosine 5-diphosphate + dCTP | chloroplast | 2.7.4.6 | At4g23900 | -
R02326_REV_EXP_3: ATP:dCDP phosphotransferase (reversible) | Adenosine 5-diphosphate + dCTP + 0.00340394 prot_O64903 => Adenosine 5-triphosphate + H+, proton + dCDP | chloroplast | 2.7.4.6 | At5g63310 | -
R02326_EXP_3: ATP:dCDP phosphotransferase | Adenosine 5-triphosphate + H+, proton + dCDP + 0.0669549 prot_O64903 => Adenosine 5-diphosphate + dCTP | chloroplast | 2.7.4.6 | At5g63310 | -
R02331_REV_EXP_1: ATP:dUDP phosphotransferase (reversible) | Adenosine 5-diphosphate + dUTP + 0.00342846 prot_O49203 => Adenosine 5-triphosphate + dUDP | chloroplast | 2.7.4.6 | At4g11010 | -
R02331_EXP_1: ATP:dUDP phosphotransferase | Adenosine 5-triphosphate + dUDP + 0.00342846 prot_O49203 => Adenosine 5-diphosphate + dUTP | chloroplast | 2.7.4.6 | At4g11010 | -
R02331_REV_EXP_2: ATP:dUDP phosphotransferase (reversible) | Adenosine 5-diphosphate + dUTP + 0.00343365 prot_Q8LAH8 => Adenosine 5-triphosphate + dUDP | chloroplast | 2.7.4.6 | At4g23900 | -
R02331_EXP_2: ATP:dUDP phosphotransferase | Adenosine 5-triphosphate + dUDP + 0.00343365 prot_Q8LAH8 => Adenosine 5-diphosphate + dUTP | chloroplast | 2.7.4.6 | At4g23900 | -
R02331_REV_EXP_3: ATP:dUDP phosphotransferase (reversible) | Adenosine 5-diphosphate + dUTP + 0.00340394 prot_O64903 => Adenosine 5-triphosphate + dUDP | chloroplast | 2.7.4.6 | At5g63310 | -
R02331_EXP_3: ATP:dUDP phosphotransferase | Adenosine 5-triphosphate + dUDP + 0.00340394 prot_O64903 => Adenosine 5-diphosphate + dUTP | chloroplast | 2.7.4.6 | At5g63310 | -
R02100: dUTP nucleotidohydrolase | H2O, water + H+, proton + dUTP + 0.447474 prot_standard => Diphosphate, Pyrophosphate + dUMP | chloroplast | 3.6.1.23 | - | -